One subsystem of AGORA 1.03 Faecalibacterium prausnitzii M21/2, a genome-scale metabolic model of Faecalibacterium prausnitzii M21/2: 13 reactions and 15 genes.

1. NAD Kinase, EC 2.7.1.23
   ATP + NAD+ → ADP + H+ + NADP+  (cytosol)
   Genes: g.1374.peg.1322

2. NAD kinase (dTTP), EC 2.7.1.23
   dTTP + NAD+ → dTDP + H+ + NADP+  (cytosol)
   Genes: g.1374.peg.1322

3. nicotinamide-nucleotide adenylyltransferase, EC 2.7.7.1, 2.7.7.18
   ATP + H+ + NMN → NAD+ + Diphosphate  (cytosol)
   Genes: g.1374.peg.1404

4. NMN phosphatase
   ADP + H+ + NMN → ATP + N-Ribosylnicotinamide  (cytosol)
   Genes: g.1374.peg.2291

5. Purine-Nucleoside Phosphorylase, EC 2.4.2, 2.4.2.1
   phosphate + N-Ribosylnicotinamide ⇌ H+ + Nicotinamide + alpha-D-Ribose 1-phosphate  (cytosol)
   Genes: g.1374.peg.2404 or g.1374.peg.2504 or g.1374.peg.271

6. nucleotide phosphatase, EC 2.4.2.1
   H+ + Nicotinate + alpha-D-Ribose 1-phosphate ⇌ Nicotinate D-ribonucleoside + phosphate  (cytosol)
   Genes: g.1374.peg.271 or g.1374.peg.2504 or g.1374.peg.2404

7. Nicotinate-Nucleotide Diphosphorylase (Carboxylating), EC 2.4.2.19
   2 H+ + 5-Phospho-alpha-D-ribose 1-diphosphate + quinolinate(2-) → CO2 + Nicotinate D-ribonucleotide + Diphosphate  (cytosol)
   Genes: g.1374.peg.567

8. Nicotinate-Nucleotide Adenylyltransferase, EC 2.7.7.1, 2.7.7.18
   ATP + H+ + Nicotinate D-ribonucleotide → Deamino-NAD+ + Diphosphate  (cytosol)
   Genes: 411485.10.peg.2754

9. NAD synthase (nh3), EC 6.3.1.5, 6.3.5.1
   ATP + Deamino-NAD+ + Ammonium → AMP + H+ + NAD+ + Diphosphate  (cytosol)
   Genes: 411485.10.peg.1352

10. NAD Synthase (Glutamine-Hydrolysing), EC 6.3.5.1
   ATP + Deamino-NAD+ + L-glutamine + H2O → AMP + L-glutamate(1-) + H+ + NAD+ + Diphosphate  (cytosol)
   Genes: g.1374.peg.605

11. Nicotinate-nucleotide dimethylbenzimidazole phosphoribosyltransferase, EC 2.4.2.21
   5,6-Dimethylbenzimidazole + Nicotinate D-ribonucleotide → N1-(5-Phospho-alpha-D-ribosyl)-5,6-dimethylbenzimidazole + H+ + Nicotinate  (cytosol)
   Genes: g.1374.peg.1074

12. NAPRTase, EC 2.4.2.11
   H+ + Nicotinate + 5-Phospho-alpha-D-ribose 1-diphosphate → Nicotinate D-ribonucleotide + Diphosphate  (cytosol)
   Genes: g.1374.peg.1050

13. Nicotinate D-Ribonucleotide Phosphohydrolase, EC 3.1.3.-, 3.1.3.5
   H2O + Nicotinate D-ribonucleotide → Nicotinate D-ribonucleoside + phosphate  (cytosol)
   Genes: g.1374.peg.2215 or g.1374.peg.1573 or g.1374.peg.1034

Subsystem: NAD metabolism